One subsystem of AGORA2 Streptococcus mutans NMT4863, a genome-scale metabolic model of Streptococcus mutans NMT4863, version 2.01: 7 reactions and 10 genes.

- S-Alkyl-L-cysteine S-oxide <-> 2-aminoacrylic acid + Alkyl sulfenate in the cytosol. S-Alkyl-L-cysteine S-oxide alkyl-sulfenate-lyase, encoded by WP_032505897.1 or SMU57_RS08055.
- 2 Aryl thiol + Hydroperoxide <-> Water + alcohol + Oxidized thiol-containing reductant (R-S-S-R) in the cytosol. thiol-containing-reductant:hydroperoxide oxidoreductase, encoded by ahpC [WP_002263620.1].
- Acetoacetate + Coenzyme M + Nicotinamide adenine dinucleotide phosphate <-> Carbon dioxide + Nicotinamide adenine dinucleotide phosphate - reduced + 2-(2-Oxopropylthio)ethanesulfonate in the cytosol. 2-mercaptoethanesulfonate,acetoacetate:NADP+ oxidoreductase, encoded by WP_002282150.1.
- Water + S-Methyl-3-phospho-1-thio-D-glycerate <-> proton + S-Methyl-1-thio-D-glycerate + hydrogenphosphate in the cytosol. S-Methyl-3-phospho-1-thio-D-glycerate phosphohydrolase, encoded by WP_002282194.1 or SMU57_RS03275.
- proton + Nicotinamide adenine dinucleotide phosphate - reduced + Oxidized thioredoxin <-> Nicotinamide adenine dinucleotide phosphate + Reduced thioredoxin in the cytosol. Thioredoxin reductase (EC 1.8.1.9), encoded by SMU57_RS03845 or SMU57_RS05595 or WP_002265036.1. MetaNetX MNXR84310.
- 2 Reduced glutathione + thiosulfate(2-) <-> Oxidized glutathione + Hydrogen sulfide + Sulfite in the cytosol. Thiosulfate thiol sulfurtransferase, encoded by SMU57_RS03595. MetaNetX MNXR84885.
- Hydrogen sulfide + 2 O2 -> 2 proton + sulfate in the cytosol. Hydrogen sulfide oxidation, no gene assigned.

Subsystem: Sulfur metabolism